A KEGG organism pathway
Organism: Neisseria meningitidis G2136 (serogroup B) (Prokaryotes > Bacteria > Betaproteobacteria > Neisseria)
Projected from a reference pathway through KEGG orthologs, so not all of it need apply to this organism.

## Reactions
  L-Glutamate => L-Glutamyl 5-phosphate. ATP + L-Glutamate <=> ADP + L-Glutamyl 5-phosphate (R00239, EC 2.7.2.11). Catalysed by glutamate 5-kinase: NMBG2136_1019.
  L-Glutamyl 5-phosphate => L-Glutamate 5-semialdehyde. L-Glutamate 5-semialdehyde + Orthophosphate + NADP+ <=> L-Glutamyl 5-phosphate + NADPH + H+ (R03313, EC 1.2.1.41). Catalysed by glutamate-5-semialdehyde dehydrogenase: NMBG2136_1018.

## Compounds on the reference map, across all species
CoA; L-Glutamate; Malonyl-CoA; L-Proline; Pantetheine; Pantetheine 4'-phosphate; L-Glutamate 5-semialdehyde; L-Glutamyl 5-phosphate; (S)-1-Pyrroline-5-carboxylate; Thienamycin; (5R)-Carbapen-2-em-3-carboxylate; Epithienamycin E; (2S,5S)-trans-Carboxymethylproline; (3S,5S)-Carbapenam-3-carboxylic acid; 8-Dehydroxythienamycin; Northienamycin; PS-5; OA-6129 B1; OA-6129 B2; N-Acetylthienamycin; Epithienamycin F; OA-6129 A; OA-6129 C; MM 4550; Deacetylepithienamycin F; C20818; C20819; 2,3-Dihydrothienamycin; C20821; C20822; C20823; (2R,3R,5R)-2-(S-Pantetheinyl)-carbapenam-3-carboxylate; (2R,3R,5S,6R)-6-(Methyl)-2-(S-pantetheinyl)-carbapenam-3-carboxylate; (2R,3R,5S,6R)-6-(Ethyl)-2-(S-pantetheinyl)-carbapenam-3-carboxylate; 6-Desethyl-OA-6129 A; C23073

The pathway described above: Carbapenem biosynthesis - Neisseria meningitidis G2136 (serogroup B)
KEGG pathway nmd00332
Class: Metabolism > Biosynthesis of other secondary metabolites

Carbapenems are broad-spectrum beta-lactam antibiotics, which are often considered as the antibiotics of last resort. A naturally occurring carbapenem, thienamycin, was first discovered in Streptomyces cattleya. This diagram shows how a simple carbapenem, carbapenem-3-carboxylate, is synthesized from malonyl-CoA and pyrroline-5-carboxylate. For structurally complex carbapenems, such as thienamycin, olivanic acid, epi-thienamycin and carbapenems of the OA-6129 group, uncertainty remains about the mechanism and timing for the inversion of the C-5 carbapenam bridgehead, the desaturation of the C-2/C-3 bond and the attachment of the C-2 and C-6 side chains.

## Related pathways
  Arginine and proline metabolism
